GCA_000165735.1 (dienerlab/2026_strain_course): toxoflavin biosynthesis
Organism: an organism or community that the file does not name
5 reactions and 2 genes.

- 3 H2O + GTP => PPi + 3 H+ + Formate + 2,5-Diamino-6-(5'-phosphoribosylamino)-4-pyrimidineone in the cytosol. GTP 7,8-8,9-dihydrolase (diphosphate-forming) (EC 3.5.4.25), encoded by GL538208_1_114.
- H2O + H+ + 2,5-Diamino-6-(5'-phosphoribosylamino)-4-pyrimidineone => NH3 + 5-Amino-6--5-phosphoribosylaminouracil in the cytosol. 2,5-Diamino-6-hydroxy-4-(5-phosphoribosylamino)-pyrimidine 2-aminohydrolase (EC 3.5.4.26), encoded by GL538208_1_567.
- NADP + 5-Amino-6--5-phosphoribitylaminouracil <=> H+ + NADPH + 5-Amino-6--5-phosphoribosylaminouracil in the cytosol. 5-amino-6-(5-phosphoribitylamino)uracil:NADP+ 1'-oxidoreductase (EC 1.1.1.193), encoded by GL538208_1_567.
- H2O + H+ + 2,5-diamino-6-ribitylamino-4(3H)-pyrimidinone 5'-phosphate => NH3 + 5-Amino-6--5-phosphoribitylaminouracil in the cytosol. 2,5-diamino-6-ribitylamino-4(3H)-pyrimidinone 5'-phosphate deaminase (EC 3.5.4.26), encoded by GL538208_1_567.
- H2O + 5-Amino-6--5-phosphoribitylaminouracil => Phosphate + 4--1-D-Ribitylamino-5-aminouracil in the cytosol. pyrimidine phosphatase (EC 3.1.3.104), no gene assigned.

Genes: GL538208_1_114, GL538208_1_567